A KEGG organism pathway
Organism: Enterobacter sp. HK169 (Prokaryotes > Bacteria > Enterobacteria > Enterobacter)
Genes are placed on KEGG's reference pathway by orthology. The organism may not use every step.
Only part of this genome's gene assignments is listed here.

[Reactions]
Daidzin => Daidzein. Daidzin + H2O <=> Daidzein + beta-D-Glucose (R13051, EC 3.2.1.21). Catalysed by beta-glucosidase: bglX_2 (EnteroDNA1_01363).
Genistin => Genistein. Genistin + H2O <=> Genistein + beta-D-Glucose (R13052, EC 3.2.1.21). Catalysed by beta-glucosidase: bglX_2.
Isoquercitrin => Quercetin. Isoquercitrin + H2O <=> Quercetin + beta-D-Glucose (R13065, EC 3.2.1.21). Catalysed by beta-glucosidase: bglX_2.
Naringenin 7-O-beta-D-glucoside => Naringenin. Naringenin 7-O-beta-D-glucoside + H2O <=> Naringenin + beta-D-Glucose (R13081, EC 3.2.1.21). Catalysed by beta-glucosidase: bglX_2.

The pathway described above: Degradation of flavonoids - Enterobacter sp. HK169
KEGG pathway enhk00946
Class: Metabolism > Biosynthesis of other secondary metabolites
